Path2Models BMID000000140635: D-Glutamine and D-glutamate metabolism
Organism: Clostridium perfringens (strain 13 / Type A)
7 reactions and 10 genes.
The model assigns no subsystems; reactions are grouped by the KEGG pathway of their KEGG reaction, so a group may be only a fragment of its pathway. Arrows are two-way because the pipeline did not curate directions.

1. L-Glutamine amidohydrolase, EC 1.4.1.13, 1.4.7.1, 3.5.1.2, 3.5.1.38, 4.3.3.6, 6.3.5.4, 6.3.5.5
   H2O + L-glutamine zwitterion <=> NH4(+) + L-glutamate  (intracellular)
   Genes: CPE0591 or CPE1995 or CPE2569

2. L-Glutamate:NADP+ oxidoreductase (deaminating), EC 1.4.1.13, 1.4.1.2, 1.4.1.3, 1.4.1.4
   H2O + NADP(+) + L-glutamate <=> H(+) + NH4(+) + 2-oxoglutarate + NADPH  (intracellular)
   Genes: CPE1518 or CPE1254 or CPE1670 or CPE2461

3. L-glutamate:NAD+ oxidoreductase (deaminating), EC 1.4.1.2, 1.4.1.3, 1.4.1.4
   H2O + NAD(+) + L-glutamate <=> H(+) + NADH(2-) + NH4(+) + 2-oxoglutarate  (intracellular)
   Genes: CPE1518 or CPE1254 or CPE1670 or CPE2461

4. D-Glutamine amidohydrolase, EC 3.5.1.2, 3.5.1.35, 3.5.1.38
   NH4(+) + D-glutamate <=> D-glutamine + H2O  (intracellular)
   Genes: CPE0591 or CPE1995

5. glutamate racemase, EC 5.1.1.3
   L-glutamate <=> D-glutamate  (intracellular)
   Genes: CPE2568

6. UDP-N-acetylmuramoyl-L-alanine:D-glutamate ligase(ADP-forming), EC 6.3.2.9
   H(+) + ADP + phosphate + UDP-N-acetylmuramoyl-L-alanyl-D-glutamate(4-) <=> UDP-N-acetylmuramoyl-L-alaninate(3-) + ATP + D-glutamate  (intracellular)
   Genes: CPE2459

7. UDP-N-acetylmuramate:L-alanine ligase (ADP-forming), EC 6.3.2.8
   H(+) + UDP-N-acetylmuramoyl-L-alaninate(3-) + ADP + phosphate <=> ATP + L-alanine zwitterion + UDP-N-acetyl-alpha-D-muramate  (intracellular)
   Genes: CPE2493

Genes: CPE1518, CPE1254, CPE1670, CPE2461, CPE0591, CPE1995, CPE2569, CPE2493, CPE2459, CPE2568